Frondihabitans sp. Leaf304 (dtriadis/ModelSEEDpy): Arginine and proline metabolism
Organism: Frondihabitans sp. Leaf304
23 reactions and 29 genes.
The model file names no subsystems; reactions are grouped by the subsystem or pathway that their identifiers have in BiGG, VMH, KEGG or MetaCyc, so a group may be only a fragment of its pathway.

1. N2-Acetyl-L-ornithine:2-oxoglutarate aminotransferase, EC 2.6.1.11
   2-Oxoglutarate + N-Acetylornithine ⇌ L-Glutamate + 2-Acetamido-5-oxopentanoate  (cytosol)
   Genes: ASF54_RS10370

2. ATP:L-glutamate 5-phosphotransferase, EC 2.7.2.11
   ATP + L-Glutamate → ADP + L-Glutamyl 5-phosphate  (cytosol)
   Genes: ASF54_RS10935

3. L-glutamate-5-semialdehyde:NADP+ 5-oxidoreductase (phosphorylating), EC 1.2.1.41
   NADPH + H+ + L-Glutamyl 5-phosphate → NADP + Phosphate + L-Glutamate5-semialdehyde  (cytosol)
   Genes: ASF54_RS10930

4. L-Ornithine:2-oxo-acid aminotransferase, EC 2.6.1.13
   2-Oxoglutarate + Ornithine ⇌ L-Glutamate + L-Glutamate5-semialdehyde  (cytosol)
   Genes: ASF54_RS14110

5. Acetyl-CoA:L-glutamate N-acetyltransferase, EC 2.3.1.1
   Acetyl-CoA + L-Glutamate → CoA + H+ + N-Acetyl-L-glutamate  (cytosol)
   Genes: ASF54_RS10380 or ASF54_RS02970 or ASF54_RS05965 or ASF54_RS07290 or ASF54_RS07935 or ASF54_RS08225 or ASF54_RS08820 or ASF54_RS13965 or ASF54_RS14260

6. N2-Acetyl-L-ornithine:L-glutamate N-acetyltransferase, EC 2.3.1.35
   L-Glutamate + N-Acetylornithine ⇌ Ornithine + N-Acetyl-L-glutamate  (cytosol)
   Genes: ASF54_RS10380

7. L-ornithine ammonia-lyase (cyclizing; L-proline-forming), EC 4.3.1.12
   Ornithine → NH3 + L-Proline  (cytosol)
   Genes: ASF54_RS14540

8. Proline dehydrogenase, EC 1.5.99.8
   FAD + L-Proline ⇌ FADH2 + 1-Pyrroline-5-carboxylate  (cytosol)
   Genes: ASF54_RS14095 or ASF54_RS15960

9. L-Proline:NADP+ 5-oxidoreductase, EC 1.5.1.2
   NADP + L-Proline ⇌ NADPH + 2 H+ + 1-Pyrroline-5-carboxylate  (cytosol)
   Genes: ASF54_RS05780

10. L-Proline:NAD+ 5-oxidoreductase, EC 1.5.1.2
   NAD + L-Proline ⇌ NADH + 2 H+ + 1-Pyrroline-5-carboxylate  (cytosol)
   Genes: ASF54_RS05780

11. Carbamoyl-phosphate:L-ornithine carbamoyltransferase, EC 2.1.3.3
   Ornithine + Carbamoylphosphate → Phosphate + H+ + Citrulline  (cytosol)
   Genes: ASF54_RS10365

12. L-ornithine carboxy-lyase (putrescine-forming), EC 4.1.1.17
   Ornithine + H+ → CO2 + Putrescine  (cytosol)

13. ATP:N-acetyl-L-glutamate 5-phosphotransferase, EC 2.7.2.8
   ATP + N-Acetyl-L-glutamate ⇌ ADP + n-acetylglutamyl-phosphate  (cytosol)
   Genes: ASF54_RS10375

14. N-acetyl-L-glutamate-5-semialdehyde:NADP+ 5-oxidoreductase (phosphrylating), EC 1.2.1.38
   NADPH + H+ + n-acetylglutamyl-phosphate → NADP + Phosphate + 2-Acetamido-5-oxopentanoate  (cytosol)
   Genes: ASF54_RS10385

15. L-Glutamate 5-semialdehyde:NAD+ oxidoreductase, EC 1.2.1.88, 1.5.1.12
   H2O + NAD + L-Glutamate5-semialdehyde → NADH + L-Glutamate + 2 H+  (cytosol)
   Genes: ASF54_RS14095 or ASF54_RS15960

16. L-glutamate 5-semialdehyde dehydratase (spontaneous)
   L-Glutamate5-semialdehyde → H2O + H+ + 1-Pyrroline-5-carboxylate  (cytosol)

17. 4-Guanidinobutanamide amidohydrolase, EC 3.5.1.4
   H2O + 4-Guanidinobutanamide → NH3 + 4-Guanidinobutanoate  (cytosol)
   Genes: ASF54_RS07180 or ASF54_RS07195

18. L-Arginine amidinohydrolase, EC 3.5.3.1
   H2O + L-Arginine → Ornithine + Urea  (cytosol)
   Genes: ASF54_RS02880

19. 4-Aminobutyraldehyde:NAD+ oxidoreductase, EC 1.2.1.3
   H2O + NADP + 4-Aminobutanal → NADPH + 2 H+ + GABA  (cytosol)
   Genes: ASF54_RS02530 or ASF54_RS07010

20. 4-aminobutanal:NAD+ 1-oxidoreductase, EC 1.2.1.-, 1.2.1.19, 1.2.1.3
   H2O + NAD + 4-Aminobutanal → NADH + 2 H+ + GABA  (cytosol)
   Genes: ASF54_RS02530 or ASF54_RS07010 or ASF54_RS06690 or ASF54_RS06965

21. Urea-1-carboxylate amidohydrolase, EC 3.5.1.54
   H2O + 3 H+ + Allophanate → 2 CO2 + 2 NH3  (cytosol)
   Genes: ASF54_RS07805

22. rxn05129
   Phosphocreatine → Phosphate + Creatinine  (cytosol)

23. Creatinine iminohydrolase, EC 3.5.4.1, 3.5.4.21
   H2O + H+ + Creatinine ⇌ NH3 + N-Methylhydantoin  (cytosol)
   Genes: ASF54_RS10195

Genes: ASF54_RS10935, ASF54_RS10380, ASF54_RS02970, ASF54_RS05965, ASF54_RS07290, ASF54_RS07935, ASF54_RS08225, ASF54_RS08820, ASF54_RS13965, ASF54_RS14260, ASF54_RS10195, ASF54_RS14540, ASF54_RS14095, ASF54_RS15960, ASF54_RS10370, ASF54_RS07180, ASF54_RS07195, ASF54_RS10375, ASF54_RS02880, ASF54_RS05780, ASF54_RS02530, ASF54_RS07010, ASF54_RS06690, ASF54_RS06965, ASF54_RS10930, ASF54_RS14110, ASF54_RS10385, ASF54_RS07805, ASF54_RS10365